output_orthofinder_from_IAI1 (PaulineGHG/aucomana): glycolysis IV (plant cytosol)
Organism: an organism or community that the file does not name
8 reactions and 14 genes.

1. enolase (2PGADEHYDRAT-RXN)
   2-phospho-D-glycerate <-> H2O + phosphoenolpyruvate  (cytosol)
   Genes: (EC042_1728) or (EC042_2978) or (EC042_1728)

2. pyruvate kinase I (PEPDEPHOS-RXN)
   H+ + phosphoenolpyruvate + ADP -> pyruvate + ATP  (cytosol)
   Genes: (EC042_1843) or (EC042_2021)

3. phosphoglycero mutase III, cofactor-independent (3PGAREARR-RXN)
   2-phospho-D-glycerate <-> 3-phospho-D-glycerate  (cytosol)
   Genes: (EC042_3922) or (EC042_0775)

4. phosphoglycerate kinase (PHOSGLYPHOS-RXN)
   3-phospho-D-glycerate + ATP <-> 3-phospho-D-glyceroyl phosphate + ADP  (cytosol)
   Genes: EC042_3135

5. glyceraldehyde-3-phosphate dehydrogenase C (GAPOXNPHOSPHN-RXN)
   D-glyceraldehyde 3-phosphate + phosphate + NAD+ <-> H+ + 3-phospho-D-glyceroyl phosphate + NADH  (cytosol)
   Genes: (EC042_1945) or (EC042_1547)

6. 6-phosphofructokinase II (6PFRUCTPHOS-RXN)
   ATP + β-D-fructofuranose 6-phosphate -> H+ + ADP + β-D-fructose 1,6-bisphosphate  (cytosol)
   Genes: (EC042_1888) or (EC042_4290)

7. fructose-bisphosphate aldolase, class II (F16ALDOLASE-RXN)
   β-D-fructose 1,6-bisphosphate <-> glycerone phosphate + D-glyceraldehyde 3-phosphate  (cytosol)
   Genes: (EC042_3134) or (EC042_2329)

8. triosephosphate isomerase (TRIOSEPISOMERIZATION-RXN)
   D-glyceraldehyde 3-phosphate <-> glycerone phosphate  (cytosol)
   Genes: EC042_4293

Genes: EC042_1728, EC042_2978, EC042_3922, EC042_0775, EC042_1888, EC042_4290, EC042_3134, EC042_2329, EC042_1945, EC042_1547, EC042_1843, EC042_2021, EC042_3135, EC042_4293